LF_bin_17_pep (JianfengLiu1/Biohydrogen_GEMs_iMeta): Folate biosynthesis
Organism: an organism or community that the file does not name
5 reactions and 3 genes.
The model file names no subsystems; reactions are grouped by the subsystem or pathway that their identifiers have in BiGG, VMH, KEGG or MetaCyc, so a group may be only a fragment of its pathway.

1. DACL
   4-aminobenzoate-glutamate + H2O + H+ ⇌ 4-Aminobenzoate + D-Glutamate  (cytosol)

2. Dihydropteroate synthase
   2 Amino 4 hydroxy 6 hydroxymethyl 7 8 dihydropteridine + 4-Aminobenzoate → Dihydropteroate + H2O  (cytosol)
   Genes: LF_bin_17_GM001157
   MetaNetX MNXR142732

3. Dihydroneopterin aldolase
   Dihydroneopterin → 2 Amino 4 hydroxy 6 hydroxymethyl 7 8 dihydropteridine + Glycolaldehyde  (cytosol)
   Genes: LF_bin_17_GM001158 or LF_bin_17_GM001159
   MetaNetX MNXR138235

4. 5,6,7,8-Tetrahydrofolate:NADP+ oxidoreductase, EC 1.5.1.3
   Folate + 2 H+ + 2 NADPH → 2 NADP+ + 5,6,7,8-Tetrahydrofolate  (cytosol)
   KEGG R00940; MetaNetX MNXR104810

5. PABB, EC 2.6.1.85
   Chorismate + Ammonium → 4-amino-4-deoxychorismate + H2O  (cytosol)